A KEGG organism pathway
Organism: Pseudomonas abietaniphila (Prokaryotes > Bacteria > other Gammaproteobacteria > Pseudomonas)
The steps and any description are KEGG's general ones. This genome's genes are matched to them by orthology.
Only part of this genome's gene assignments is listed here.

Reaction sequence 1 (genes listed for only part of it):
Step 1: Malonyl-[acyl-carrier protein] => Malonyl-[acp] methyl ester. Reaction R09543.
Step 2: Malonyl-[acp] methyl ester => 3-Ketoglutaryl-[acp] methyl ester. Malonyl-[acp] methyl ester + Malonyl-[acyl-carrier protein] <=> 3-Ketoglutaryl-[acp] methyl ester + CO2 + Acyl-carrier protein (R10115, EC 2.3.1.179, 2.3.1.41). Catalysed by 3-oxoacyl-[acyl-carrier-protein] synthase I: fabB (ABDX87_24480); 3-oxoacyl-[acyl-carrier-protein] synthase II: fabF (ABDX87_05700), fabF (ABDX87_06240).
Step 3: 3-Ketoglutaryl-[acp] methyl ester => 3-Hydroxyglutaryl-[acp] methyl ester. Reaction R10116.
Step 4: 3-Hydroxyglutaryl-[acp] methyl ester => Enoylglutaryl-[acp] methyl ester. Reaction R10117.
Step 5: Enoylglutaryl-[acp] methyl ester => Glutaryl-[acp] methyl ester. Enoylglutaryl-[acp] methyl ester + NADPH + H+ <=> Glutaryl-[acp] methyl ester + NADP+ (R10118, EC 1.3.1.10). Catalysed by enoyl-[acyl-carrier protein] reductase I: fabI (ABDX87_21725).
Step 6: Glutaryl-[acp] methyl ester => 3-Ketopimeloyl-[acp] methyl ester. Glutaryl-[acp] methyl ester + Malonyl-[acyl-carrier protein] <=> 3-Ketopimeloyl-[acp] methyl ester + CO2 + Acyl-carrier protein (R10119, EC 2.3.1.179, 2.3.1.41). Catalysed by 3-oxoacyl-[acyl-carrier-protein] synthase I: fabB; 3-oxoacyl-[acyl-carrier-protein] synthase II: fabF.
Step 7: 3-Ketopimeloyl-[acp] methyl ester => 3-Hydroxypimeloyl-[acp] methyl ester. Reaction R10120.
Step 8: 3-Hydroxypimeloyl-[acp] methyl ester => Enoylpimeloyl-[acp] methyl ester. Reaction R10121.
Step 9: Enoylpimeloyl-[acp] methyl ester => Pimeloyl-[acyl-carrier protein] methyl ester. Enoylpimeloyl-[acp] methyl ester + NADPH + H+ <=> Pimeloyl-[acyl-carrier protein] methyl ester + NADP+ (R10122, EC 1.3.1.10). Catalysed by enoyl-[acyl-carrier protein] reductase I: fabI.
Step 10: Pimeloyl-[acyl-carrier protein] methyl ester => Pimeloyl-[acyl-carrier protein]. Pimeloyl-[acyl-carrier protein] methyl ester + H2O <=> Pimeloyl-[acyl-carrier protein] + Methanol (R09725, EC 3.1.1.85). Catalysed by pimeloyl-[acyl-carrier protein] methyl ester esterase: ABDX87_11810.

Reaction sequence 2 (genes listed for only part of it):
Step 1: IMP => N6-(1,2-Dicarboxyethyl)-AMP. Reaction R01135.
Step 2: N6-(1,2-Dicarboxyethyl)-AMP => AMP. N6-(1,2-Dicarboxyethyl)-AMP <=> Fumarate + AMP (R01083, EC 4.3.2.2). Catalysed by adenylosuccinate lyase: purB (ABDX87_05330).
Step 3: AMP => ADP. Reaction R00127 or R00333.
Step 4: ADP => ATP. ATP + NDP <=> ADP + Nucleoside triphosphate (R00331, EC 2.7.4.6). Catalysed by nucleoside-diphosphate kinase: ndk (ABDX87_19115).

Reaction sequence 3:
Step 1: L-Glutamate => gamma-L-Glutamyl-L-cysteine. ATP + L-Glutamate + L-Cysteine <=> ADP + Orthophosphate + gamma-L-Glutamyl-L-cysteine (R00894, EC 6.3.2.2). Catalysed by glutamate---cysteine ligase: gshA (ABDX87_15050).
Step 2: gamma-L-Glutamyl-L-cysteine => Glutathione. ATP + gamma-L-Glutamyl-L-cysteine + Glycine <=> ADP + Orthophosphate + Glutathione (R00497, EC 6.3.2.3). Catalysed by glutathione synthase: gshB (ABDX87_12405).

Reaction sequence 4 (genes listed for only part of it):
Step 1: L-Glutamate => L-Glutamyl-tRNA(Glu). tRNA(Glu) + L-Glutamate + ATP <=> L-Glutamyl-tRNA(Glu) + Diphosphate + AMP (R05578, EC 6.1.1.17). Catalysed by glutamyl-tRNA synthetase: gltX (ABDX87_24235).
Step 2: L-Glutamyl-tRNA(Glu) => (S)-4-Amino-5-oxopentanoate. L-Glutamyl-tRNA(Glu) + NADPH + H+ <=> (S)-4-Amino-5-oxopentanoate + tRNA(Glu) + NADP+ (R04109, EC 1.2.1.70). Catalysed by glutamyl-tRNA reductase: hemA (ABDX87_09930).
Step 3: (S)-4-Amino-5-oxopentanoate => 5-Aminolevulinate. Reaction R02272.
Step 4: 5-Aminolevulinate => Porphobilinogen. 2 5-Aminolevulinate <=> Porphobilinogen + 2 H2O (R00036, EC 4.2.1.24). Catalysed by porphobilinogen synthase: hemB (ABDX87_00990).
Step 5: Porphobilinogen => Hydroxymethylbilane. 4 Porphobilinogen + H2O <=> Hydroxymethylbilane + 4 Ammonia (R00084, EC 2.5.1.61). Catalysed by hydroxymethylbilane synthase: hemC (ABDX87_14720).
Step 6: Hydroxymethylbilane => Uroporphyrinogen III. Reaction R03165.
Step 7: Uroporphyrinogen III => Coproporphyrinogen III. Uroporphyrinogen III <=> Coproporphyrinogen III + 4 CO2 (R03197, EC 4.1.1.37). Catalysed by uroporphyrinogen decarboxylase: hemE (ABDX87_16050).
Step 8: Coproporphyrinogen III => Protoporphyrinogen IX. Coproporphyrinogen III + Oxygen <=> Protoporphyrinogen IX + 2 CO2 + 2 H2O (R03220, EC 1.3.3.3). Catalysed by coproporphyrinogen III oxidase: hemF (ABDX87_13685). Alternatively: Coproporphyrinogen III + 2 S-Adenosyl-L-methionine <=> Protoporphyrinogen IX + 2 CO2 + 2 L-Methionine + 2 5'-Deoxyadenosine (R06895, EC 1.3.98.3). Catalysed by oxygen-independent coproporphyrinogen III oxidase: hemN (ABDX87_04545).
Step 9: Protoporphyrinogen IX => Protoporphyrin. Reaction R03222 or R09489 or R12605.
Step 10: Protoporphyrin => Heme. Reaction R00310.

Reaction sequence 5 (genes listed for only part of it):
Step 1: L-Glutamyl-tRNA(Glu) => (S)-4-Amino-5-oxopentanoate. Reaction R04109 (hemA), as in step 2 of reaction sequence 4.
Step 2: (S)-4-Amino-5-oxopentanoate => 5-Aminolevulinate. Reaction R02272.
Step 3: 5-Aminolevulinate => Porphobilinogen. Reaction R00036 (hemB), as in step 4 of reaction sequence 4.
Step 4: Porphobilinogen => Hydroxymethylbilane. Reaction R00084 (hemC), as in step 5 of reaction sequence 4.
Step 5: Hydroxymethylbilane => Uroporphyrinogen III. Reaction R03165.
Step 6: Uroporphyrinogen III => Precorrin 2. 2 S-Adenosyl-L-methionine + Uroporphyrinogen III <=> 2 S-Adenosyl-L-homocysteine + Precorrin 2 (R03194, EC 2.1.1.107). Catalysed by uroporphyrin-III C-methyltransferase / precorrin-2 dehydrogenase / sirohydrochlorin ferrochelatase: cysG (ABDX87_05245).
Step 7: Precorrin 2 => Sirohydrochlorin. Precorrin 2 + NAD+ <=> Sirohydrochlorin + NADH + H+ (R03947, EC 1.3.1.76). Catalysed by uroporphyrin-III C-methyltransferase / precorrin-2 dehydrogenase / sirohydrochlorin ferrochelatase: cysG.
Step 8: Sirohydrochlorin => Siroheme. Siroheme + 2 H+ <=> Fe2+ + Sirohydrochlorin (R02864, EC 4.99.1.4). Catalysed by uroporphyrin-III C-methyltransferase / precorrin-2 dehydrogenase / sirohydrochlorin ferrochelatase: cysG.

Reaction sequence 6 (genes listed for only part of it):
Step 1: UMP <=> UDP. ATP + UMP <=> ADP + UDP (R00158, EC 2.7.4.22). Catalysed by uridylate kinase: pyrH (ABDX87_19670).
Step 2: UDP <=> UTP. ATP + UDP <=> ADP + UTP (R00156, EC 2.7.4.6). Catalysed by nucleoside-diphosphate kinase: ndk.
Step 3: UTP => CTP. Reaction R00571 or R00573.
Step 4: CTP <=> CDP. ATP + CDP <=> ADP + CTP (R00570, EC 2.7.4.6). Catalysed by nucleoside-diphosphate kinase: ndk.

Reaction sequence 7 (genes listed for only part of it):
Step 1: L-Aspartate => Iminoaspartate. Reaction R00481 or R07410 or R07407.
Step 2: Iminoaspartate => Quinolinate. Quinolinate + 2 H2O + Orthophosphate <=> Iminoaspartate + Glycerone phosphate (R04292, EC 2.5.1.72). Catalysed by quinolinate synthase: nadA (ABDX87_20330).
Step 3: Quinolinate => Nicotinate D-ribonucleotide. Reaction R03348.
Step 4: Nicotinate D-ribonucleotide => Deamino-NAD+. ATP + Nicotinate D-ribonucleotide <=> Diphosphate + Deamino-NAD+ (R03005, EC 2.7.7.18). Catalysed by nicotinate-nucleotide adenylyltransferase: nadD (ABDX87_10735).
Step 5: Deamino-NAD+ => NAD+. ATP + Deamino-NAD+ + Ammonia <=> AMP + Diphosphate + NAD+ (R00189, EC 6.3.1.5). Catalysed by NAD+ synthase: nadE (ABDX87_16670).

Further reactions:
Cobalt-factor III => Cobalt-precorrin 4. S-Adenosyl-L-methionine + Cobalt-factor III + Reduced acceptor <=> S-Adenosyl-L-homocysteine + Cobalt-precorrin 4 + Acceptor (R11580, EC 2.1.1.272). Catalysed by cobalt-precorrin 5A hydrolase / cobalt-factor III methyltransferase / precorrin-3B C17-methyltransferase: cobJ (ABDX87_16940).
Cobalt-precorrin 4 => Cobalt-precorrin 5A. Cobalt-precorrin 4 + S-Adenosyl-L-methionine <=> Cobalt-precorrin 5A + S-Adenosyl-L-homocysteine (R05810, EC 2.1.1.271). Catalysed by precorrin-4/cobalt-precorrin-4 C11-methyltransferase: cobM (ABDX87_25875).
Cobalt-precorrin 5A => Cobalt-precorrin 5B. Cobalt-precorrin 5A + H2O <=> Cobalt-precorrin 5B + Acetaldehyde (R07772, EC 3.7.1.12). Catalysed by cobalt-precorrin 5A hydrolase / cobalt-factor III methyltransferase / precorrin-3B C17-methyltransferase: cobJ.
Cobalt-dihydro-precorrin 6 => Cobalt-precorrin 7. Cobalt-dihydro-precorrin 6 + S-Adenosyl-L-methionine <=> Cobalt-precorrin 7 + S-Adenosyl-L-homocysteine + CO2 (R07774, EC 2.1.1.196). Catalysed by precorrin-6B C5,15-methyltransferase / cobalt-precorrin-6B C5,C15-methyltransferase: cbiE (ABDX87_16915).
Cobalt-precorrin 7 => Cobalt-precorrin 8. Cobalt-precorrin 7 + S-Adenosyl-L-methionine <=> Cobalt-precorrin 8 + S-Adenosyl-L-homocysteine (R07775, EC 2.1.1.289). Catalysed by precorrin-6B C5,15-methyltransferase / cobalt-precorrin-6B C5,C15-methyltransferase: cbiE.
Precorrin 3B => Precorrin 4. S-Adenosyl-L-methionine + Precorrin 3B <=> S-Adenosyl-L-homocysteine + Precorrin 4 (R05180, EC 2.1.1.131). Catalysed by cobalt-precorrin 5A hydrolase / cobalt-factor III methyltransferase / precorrin-3B C17-methyltransferase: cobJ.
Precorrin 4 => Precorrin 5. S-Adenosyl-L-methionine + Precorrin 4 <=> S-Adenosyl-L-homocysteine + Precorrin 5 (R05181, EC 2.1.1.133). Catalysed by precorrin-4/cobalt-precorrin-4 C11-methyltransferase: cobM.
Precorrin 6Y => Precorrin 8X. 2 S-Adenosyl-L-methionine + Precorrin 6Y <=> 2 S-Adenosyl-L-homocysteine + Precorrin 8X + CO2 (R05149, EC 2.1.1.132). Catalysed by precorrin-6B C5,15-methyltransferase / cobalt-precorrin-6B C5,C15-methyltransferase: cbiE.
GTP => 2,5-Diamino-6-(5-phospho-D-ribosylamino)pyrimidin-4(3H)-one. GTP + 4 H2O <=> Formate + 2,5-Diamino-6-(5-phospho-D-ribosylamino)pyrimidin-4(3H)-one + 2 Orthophosphate (R00425, EC 3.5.4.25). Catalysed by GTP cyclohydrolase II: ribA (ABDX87_10950); 3,4-dihydroxy 2-butanone 4-phosphate synthase / GTP cyclohydrolase II: ribBA (ABDX87_10980).
D-Ribulose 5-phosphate => L-3,4-Dihydroxybutan-2-one 4-phosphate. D-Ribulose 5-phosphate <=> L-3,4-Dihydroxybutan-2-one 4-phosphate + Formate (R07281, EC 4.1.99.12). Catalysed by 3,4-dihydroxy 2-butanone 4-phosphate synthase / GTP cyclohydrolase II: ribBA.
Adenylyl-[sulfur-carrier protein] => Thiocarboxy-[sulfur-carrier protein]. [Enzyme]-S-sulfanylcysteine + Adenylyl-[sulfur-carrier protein] + Reduced acceptor <=> AMP + Thiocarboxy-[sulfur-carrier protein] + [Enzyme]-cysteine + Acceptor (R07461, EC 2.8.1.4). Catalysed by tRNA uracil 4-sulfurtransferase: thiI (ABDX87_12695).
Thiamin monophosphate => Thiamin diphosphate. ATP + Thiamin monophosphate <=> ADP + Thiamin diphosphate (R00617, EC 2.7.4.16). Catalysed by thiamine-monophosphate kinase: thiL (ABDX87_10965).
4-Hydroxy-3-polyprenylbenzoate => 2-Polyprenylphenol. 2-Polyprenylphenol + CO2 <=> 4-Hydroxy-3-polyprenylbenzoate (R04985, EC 4.1.1.98). Catalysed by flavin prenyltransferase: ubiX (ABDX87_10790).
2-Polyprenyl-6-hydroxyphenol => 2-Polyprenyl-6-methoxyphenol. 2-Polyprenyl-6-hydroxyphenol + S-Adenosyl-L-methionine <=> 2-Polyprenyl-6-methoxyphenol + S-Adenosyl-L-homocysteine (R08769, EC 2.1.1.222). Catalysed by 2-polyprenyl-6-hydroxyphenyl methylase / 3-demethylubiquinone-9 3-methyltransferase: ubiG (ABDX87_06330).
2-Polyprenyl-6-methoxyphenol => 2-Methoxy-6-all-trans-polyprenyl-1,4-benzoquinol. 2-Polyprenyl-6-methoxyphenol + Oxygen <=> 2-Methoxy-6-all-trans-polyprenyl-1,4-benzoquinol + H2O (R12658, EC 1.14.13.-). Catalysed by 2-octaprenyl-6-methoxyphenol hydroxylase: ubiH (ABDX87_14950).
3-Demethylubiquinol => Ubiquinol. S-Adenosyl-L-methionine + 3-Demethylubiquinol <=> S-Adenosyl-L-homocysteine + Ubiquinol (R12657, EC 2.1.1.64). Catalysed by 2-polyprenyl-6-hydroxyphenyl methylase / 3-demethylubiquinone-9 3-methyltransferase: ubiG.
Cob(II)yrinate a,c diamide => Adenosyl cobyrinate a,c diamide. 2 ATP + 2 Cob(II)yrinate a,c diamide + [Reduced NADPH---hemoprotein reductase] <=> 2 Triphosphate + 2 Adenosyl cobyrinate a,c diamide + [Oxidized NADPH---hemoprotein reductase] (R12184, EC 2.5.1.17). Catalysed by cob(I)alamin adenosyltransferase: cobO (ABDX87_06505).
Adenosyl cobinamide => Adenosyl cobinamide phosphate. Adenosyl cobinamide + ATP <=> Adenosyl cobinamide phosphate + ADP (R05221, EC 2.7.1.156). Catalysed by adenosylcobinamide kinase / adenosylcobinamide-phosphate guanylyltransferase: cobU (ABDX87_06475).
Adenosyl cobinamide => Adenosyl cobinamide phosphate. Adenosyl cobinamide + GTP <=> Adenosyl cobinamide phosphate + GDP (R06558, EC 2.7.1.156). Catalysed by adenosylcobinamide kinase / adenosylcobinamide-phosphate guanylyltransferase: cobU.
Adenosyl cobinamide phosphate => Adenosine-GDP-cobinamide. Adenosyl cobinamide phosphate + GTP <=> Adenosine-GDP-cobinamide + Diphosphate (R05222, EC 2.7.7.62). Catalysed by adenosylcobinamide kinase / adenosylcobinamide-phosphate guanylyltransferase: cobU.
N1-(5-Phospho-alpha-D-ribosyl)-5,6-dimethylbenzimidazole => alpha-Ribazole. N1-(5-Phospho-alpha-D-ribosyl)-5,6-dimethylbenzimidazole + H2O <=> alpha-Ribazole + Orthophosphate (R04594, EC 3.1.3.73). Catalysed by alpha-ribazole phosphatase: cobC (ABDX87_06465).
Glycine => Iminoglycine. Glycine + Oxygen <=> Iminoglycine + Hydrogen peroxide (R07463, EC 1.4.3.19). Catalysed by glycine oxidase: thiO (ABDX87_17390).
7,8-Dihydroneopterin => 6-(Hydroxymethyl)-7,8-dihydropterin. 7,8-Dihydroneopterin <=> Glycolaldehyde + 6-(Hydroxymethyl)-7,8-dihydropterin (R03504, EC 4.1.2.25). Catalysed by 7,8-dihydroneopterin aldolase/epimerase/oxygenase: folB (ABDX87_11595).
6-(Hydroxymethyl)-7,8-dihydropterin => Dihydropteroate. 6-(Hydroxymethyl)-7,8-dihydropterin + 4-Aminobenzoate <=> Dihydropteroate + H2O (R03066, EC 2.5.1.15). Catalysed by dihydropteroate synthase: folP (ABDX87_17765).
6-Hydroxymethyl-7,8-dihydropterin diphosphate => Dihydropteroate. 6-Hydroxymethyl-7,8-dihydropterin diphosphate + 4-Aminobenzoate <=> Diphosphate + Dihydropteroate (R03067, EC 2.5.1.15). Catalysed by dihydropteroate synthase: folP.
D-Erythrose 4-phosphate <=> 4-Phospho-D-erythronate. D-Erythrose 4-phosphate + NAD+ + H2O <=> 4-Phospho-D-erythronate + NADH + H+ (R01825, EC 1.2.1.72). Catalysed by D-erythrose 4-phosphate dehydrogenase: epd (ABDX87_12140).
2-Oxo-3-hydroxy-4-phosphobutanoate <=> O-Phospho-4-hydroxy-L-threonine. O-Phospho-4-hydroxy-L-threonine + 2-Oxoglutarate <=> 2-Oxo-3-hydroxy-4-phosphobutanoate + L-Glutamate (R05085, EC 2.6.1.52). Catalysed by phosphoserine aminotransferase: serC (ABDX87_06310).
Pyridoxine phosphate => Pyridoxal phosphate. Pyridoxine phosphate + Oxygen <=> Hydrogen peroxide + Pyridoxal phosphate (R00278, EC 1.4.3.5). Catalysed by pyridoxamine 5'-phosphate oxidase: pdxH (ABDX87_07310).
Pantetheine 4'-phosphate => Dephospho-CoA. ATP + Pantetheine 4'-phosphate <=> Diphosphate + Dephospho-CoA (R03035, EC 2.7.7.3). Catalysed by pantetheine-phosphate adenylyltransferase: coaD (ABDX87_12605).
L-Glutamine => Carbamoyl phosphate. 2 ATP + L-Glutamine + HCO3- + H2O <=> 2 ADP + Orthophosphate + L-Glutamate + Carbamoyl phosphate (R00575, EC 6.3.5.5). Catalysed by carbamoyl-phosphate synthase large subunit: carB (ABDX87_17740); carbamoyl-phosphate synthase small subunit: carA (ABDX87_17735).
Orotate + 5-Phospho-alpha-D-ribose 1-diphosphate => Orotidine 5'-phosphate. Orotidine 5'-phosphate + Diphosphate <=> Orotate + 5-Phospho-alpha-D-ribose 1-diphosphate (R01870, EC 2.4.2.10). Catalysed by orotate phosphoribosyltransferase: pyrE (ABDX87_14430).
Orotidine 5'-phosphate => UMP. Orotidine 5'-phosphate <=> UMP + CO2 (R00965, EC 4.1.1.23). Catalysed by orotidine-5'-phosphate decarboxylase: pyrF (ABDX87_22075).
7,8-Diaminononanoate => Dethiobiotin. ATP + 7,8-Diaminononanoate + CO2 <=> ADP + Orthophosphate + Dethiobiotin (R03182, EC 6.3.3.3). Catalysed by dethiobiotin synthetase: bioD (ABDX87_11800).
Dethiobiotin => Biotin. Dethiobiotin + Sulfur donor + 2 S-Adenosyl-L-methionine + 2 e- + 2 H+ <=> Biotin + 2 L-Methionine + 2 5'-Deoxyadenosine (R01078, EC 2.8.1.6). Catalysed by biotin synthase: bioB (ABDX87_11820).
(8S)-3',8-Cyclo-7,8-dihydroguanosine 5'-triphosphate => Precursor Z. (8S)-3',8-Cyclo-7,8-dihydroguanosine 5'-triphosphate + H2O <=> Precursor Z + Diphosphate (R11372, EC 4.6.1.17). Catalysed by cyclic pyranopterin monophosphate synthase: moaC (ABDX87_09220).
Precursor Z => Molybdopterin. Precursor Z + 2 Thiocarboxy-[sulfur-carrier protein] <=> Molybdopterin + 2 Sulfur-carrier protein (R09395, EC 2.8.1.12). Catalysed by molybdopterin synthase catalytic subunit: moaE (ABDX87_09210).
Molybdopterin => Adenylated molybdopterin. ATP + Molybdopterin <=> Diphosphate + Adenylated molybdopterin (R09726, EC 2.7.7.75). Catalysed by molybdopterin adenylyltransferase: moaB (ABDX87_02420).
8-Amino-7-(carboxyamino)nonanoate => Dethiobiotin. 8-Amino-7-(carboxyamino)nonanoate + ATP <=> Dethiobiotin + ADP + Orthophosphate (R12934, EC 6.3.3.3). Catalysed by dethiobiotin synthetase: bioD.
5,10-Methylenetetrahydrofolate <=> 5,10-Methenyltetrahydrofolate. 5,10-Methylenetetrahydrofolate + NADP+ <=> 5,10-Methenyltetrahydrofolate + NADPH (R01220, EC 1.5.1.5). Catalysed by methylenetetrahydrofolate dehydrogenase (NADP+) / methenyltetrahydrofolate cyclohydrolase: folD (ABDX87_21590).
5,10-Methenyltetrahydrofolate <=> 10-Formyltetrahydrofolate. 5,10-Methenyltetrahydrofolate + H2O <=> 10-Formyltetrahydrofolate + H+ (R01655, EC 3.5.4.9). Catalysed by methylenetetrahydrofolate dehydrogenase (NADP+) / methenyltetrahydrofolate cyclohydrolase: folD.
Chorismate => 4-Amino-4-deoxychorismate. Chorismate + L-Glutamine <=> 4-Amino-4-deoxychorismate + L-Glutamate (R01716, EC 2.6.1.85). Catalysed by para-aminobenzoate synthetase component I: pabB (ABDX87_01790).
Phylloquinone => Phylloquinol. Phylloquinone + NADH + H+ <=> Phylloquinol + NAD+ (R03816, EC 1.6.5.2). Catalysed by NAD(P)H dehydrogenase (quinone): wrbA (ABDX87_06630).
Heme => Heme O. Heme + H2O + trans,trans-Farnesyl diphosphate <=> Heme O + Diphosphate (R07411, EC 2.5.1.141). Catalysed by heme o synthase: cyoE (ABDX87_13500), cyoE (ABDX87_18940).
7,8-Dihydroneopterin 3'-triphosphate => 6-Pyruvoyltetrahydropterin. 7,8-Dihydroneopterin 3'-triphosphate <=> 6-Pyruvoyltetrahydropterin + Triphosphate (R04286, EC 4.2.3.12). Catalysed by 6-pyruvoyltetrahydropterin/6-carboxytetrahydropterin synthase: queD (ABDX87_05465).
Menaquinone => Menaquinol. Menaquinone + H+ + NADH <=> Menaquinol + NAD+ (R02964, EC 1.6.5.2). Catalysed by NAD(P)H dehydrogenase (quinone): wrbA.
Enzyme N6-(dihydrolipoyl)lysine <=> Enzyme N6-(lipoyl)lysine. Enzyme N6-(dihydrolipoyl)lysine + NAD+ <=> Enzyme N6-(lipoyl)lysine + NADH + H+ (R07618, EC 1.8.1.4). Catalysed by dihydrolipoyl dehydrogenase: lpdA (ABDX87_14005), lpdA (ABDX87_24435).
L-Methionine => S-Adenosyl-L-methionine. Orthophosphate + Diphosphate + S-Adenosyl-L-methionine <=> ATP + L-Methionine + H2O (R00177, EC 2.5.1.6). Catalysed by S-adenosylmethionine synthetase: metK (ABDX87_12155).
Nicotinate => Nicotinate D-ribonucleotide. Nicotinate D-ribonucleotide + Diphosphate + ADP + Orthophosphate <=> Nicotinate + 5-Phospho-alpha-D-ribose 1-diphosphate + ATP + H2O + H+ (R01724, EC 6.3.4.21). Catalysed by nicotinate phosphoribosyltransferase: pncB (ABDX87_16675).
Cob(I)alamin => Cobamide coenzyme. ATP + Cob(I)alamin <=> Triphosphate + Cobamide coenzyme (R01492, EC 2.5.1.17). Catalysed by cob(I)alamin adenosyltransferase: cobO.
Reduced FMN => Dimethylbenzimidazole. Reduced FMN + Oxygen <=> Dimethylbenzimidazole + D-Erythrose 4-phosphate + H2O (R09083, EC 1.13.11.79). Catalysed by 5,6-dimethylbenzimidazole synthase: bluB (ABDX87_06495).

Other genes on the map:
folK (ABDX87_10270): 2-amino-4-hydroxy-6-hydroxymethyldihydropteridine diphosphokinase [K00950; EC 2.7.6.3]
folK (ABDX87_11590): 2-amino-4-hydroxy-6-hydroxymethyldihydropteridine diphosphokinase [K00950; EC 2.7.6.3]

This pathway is Biosynthesis of cofactors - Pseudomonas abietaniphila.
KEGG pathway pabn01240
Class: Pathway map

Modules complete in this genome:
Adenine ribonucleotide biosynthesis, IMP => ADP,ATP (M00049)
Glutathione biosynthesis, glutamate => glutathione (M00118)
Pimeloyl-ACP biosynthesis, BioC-BioH pathway, malonyl-ACP => pimeloyl-ACP (M00572)
